Bile acid metabolism in Streptococcus agalactiae GB00614
Subsystem of AGORA2 Streptococcus agalactiae GB00614, a genome-scale metabolic model of Streptococcus agalactiae GB00614, version 2.01. It holds 4 reactions and 6 genes.

1. 7alpha,12alpha-dihydroxy-3-oxochol-4-enoate hydro-lyase
   7alpha,12alpha-Dihydroxy-3-oxochol-4-enoate ⇌ H2O + 12alpha-Hydroxy-3-oxochola-4,6-dienoate  (cytosol)
   Genes: WP_000022830.1

2. Glycodeoxycholate hydrolysis by bile salt hydrolase (EC 3.5.1.24)
   Glycodeoxycholic Acid + H2O → deoxycholic acid + Glycine + H+  (extracellular space)
   Genes: WP_001254339.1 or WP_000842267.1 or SAG0333_RS117375 or QOR44_RS00735

3. rxn03289
   3alpha,7alpha,12alpha,24-Tetrahydroxy-5beta-cholestanoyl-CoA + NAD+ ⇌ 3alpha,7alpha,12alpha-trihydroxy-24-oxo-5beta-cholestan-26-oyl-CoA(4-) + H+ + NADH  (cytosol)
   Genes: SAG0333_RS112560

4. Taurodeoxycholate hydrolysis by bile salt hydrolase (EC 3.5.1.24)
   H2O + Taurodeoxycholic acid → deoxycholic acid + Taurine  (extracellular space)
   Genes: WP_001254339.1 or QOR44_RS00735 or SAG0333_RS117375 or WP_000842267.1

Genes: WP_000022830.1, WP_001254339.1, WP_000842267.1, SAG0333_RS117375, QOR44_RS00735, SAG0333_RS112560